A KEGG organism pathway
Organism: Clostridium sp. LQ25 (Prokaryotes > Bacteria > Clostridia > Clostridium)
The steps and any description are KEGG's general ones. This genome's genes are matched to them by orthology.
Only part of this genome's gene assignments is listed here.

Reactions:
- L-Methionine => S-Adenosyl-L-methionine. Orthophosphate + Diphosphate + S-Adenosyl-L-methionine <=> ATP + L-Methionine + H2O (R00177, EC 2.5.1.6). Catalysed by S-adenosylmethionine synthetase: metK (ONV75_02565).
- 5,10-Methenyltetrahydrofolate => Tetrahydrofolate. 5'-Phosphoribosylglycinamide + 5,10-Methenyltetrahydrofolate + H2O <=> 5'-Phosphoribosyl-N-formylglycinamide + Tetrahydrofolate (R04326, EC 2.1.2.2). Catalysed by phosphoribosylglycinamide formyltransferase 1: purN (ONV75_05760).
- 10-Formyltetrahydrofolate <=> Tetrahydrofolate. 10-Formyltetrahydrofolate + 5'-Phosphoribosylglycinamide <=> Tetrahydrofolate + 5'-Phosphoribosyl-N-formylglycinamide (R04325, EC 2.1.2.2). Catalysed by phosphoribosylglycinamide formyltransferase 1: purN.

The pathway described above: One carbon pool by folate - Clostridium sp. LQ25
KEGG pathway clol00670
Class: Metabolism > Metabolism of cofactors and vitamins
